Pathway: Degradation of aromatic compounds - Leptotrichia sp. oral taxon 498
KEGG pathway leq01220
Organism: Leptotrichia sp. oral taxon 498 (Prokaryotes > Bacteria > Fusobacteriota > Leptotrichia)
Genes are placed on KEGG's reference pathway by orthology. The organism may not use every step.
Class: Pathway map

Reactions
* Acetaldehyde => Acetyl-CoA. Acetaldehyde + CoA + NAD+ <=> Acetyl-CoA + NADH + H+ (R00228, EC 1.2.1.10). Catalysed by acetaldehyde dehydrogenase / alcohol dehydrogenase: BCB68_03385.
* 1-Hydroxymethylnaphthalene => 1-Naphthaldehyde. 1-Hydroxymethylnaphthalene + NAD+ <=> 1-Naphthaldehyde + NADH + H+ (R06917, EC 1.1.1.1). Catalysed by acetaldehyde dehydrogenase / alcohol dehydrogenase: BCB68_03385.
* (2-Naphthyl)methanol => 2-Naphthaldehyde. (2-Naphthyl)methanol + NAD+ <=> 2-Naphthaldehyde + NADH + H+ (R06927, EC 1.1.1.1). Catalysed by acetaldehyde dehydrogenase / alcohol dehydrogenase: BCB68_03385.
